bacterial bioluminescence in an organism or community that the file does not name
Subsystem of BO (cumbof/muODE), a genome-scale metabolic model of an organism or community that the file does not name. It holds 8 reactions and 2 genes.

- 2 H+ + NADH + FMN → NAD + FMNH2 in the cytosol. FMNH2:NAD+ oxidoreductase (EC 1.5.1.39), no gene assigned.
- 2 H+ + NADPH + FMN → NADP + FMNH2 in the cytosol. FMNH2:NADP+ oxidoreductase (EC 1.5.1.39), no gene assigned.
- H2O + Dodecanoyl-ACP → H+ + ACP + ddca in the cytosol. Dodecanoyl-[acyl-carrier-protein] hydrolase (EC 3.1.2.21), encoded by CP012938_1_2614 or CP012938_1_521.
- H2O + Decanoyl-ACP → H+ + ACP + Decanoate in the cytosol. fatty-acyl-ACP hydrolase (EC 3.1.2.14), no gene assigned.
- H2O + Myristoyl-ACP → H+ + ACP + Myristic acid in the cytosol. fatty-acyl-ACP hydrolase (EC 3.1.2.14), no gene assigned.
- H2O + Octanoyl-ACP → H+ + ACP + octanoate in the cytosol. fatty-acyl-ACP hydrolase (EC 3.1.2.14), no gene assigned.
- H2O + Octadecanoyl-ACP → H+ + ACP + ocdca in the cytosol. fatty-acyl-ACP hydrolase (EC 3.1.2.14), no gene assigned.
- H2O + Stearoyl-[acyl-carrier protein] → H+ + ACP + ocdca in the cytosol. RXN-9548 (EC 3.1.2.14), no gene assigned.

Genes: CP012938_1_2614, CP012938_1_521